Cardiolipin Biosynthesis CL(i-13:0/i-18:0/i-16:0/i-21:0) (SMP0059045, PW059981)

Organism: Homo sapiens
Category: Disease

Summary:
Cardiolipin (CL) is an important component of the inner mitochondrial membrane where it constitutes about 20% of the total lipid composition. It is essential for the optimal function of numerous enzymes that are involved in mitochondrial energy metabolism. (Wikipedia) Cardiolipin biosynthesis occurs mainly in the mitochondria, but there also exists an alternative synthesis route for CDP-diacylglycerol that takes place in the endoplasmic reticulum. This second route may supplement this pathway. All membrane-localized enzymes are coloured dark green in the image. First, dihydroxyacetone phosphate (or glycerone phosphate) from glycolysis is used by the cytosolic enzyme glycerol-3-phosphate dehydrogenase [NAD(+)] to synthesize sn-glycerol 3-phosphate. Second, the mitochondrial outer membrane enzyme glycerol-3-phosphate acyltransferase esterifies an acyl-group to the sn-1 position of sn-glycerol 3-phosphate to form 1-acyl-sn-glycerol 3-phosphate (lysophosphatidic acid or LPA). Third, the enzyme 1-acyl-sn-glycerol-3-phosphate acyltransferase converts LPA into phosphatidic acid (PA or 1,2-diacyl-sn-glycerol 3-phosphate) by esterifying an acyl-group to the sn-2 position of the glycerol backbone. PA is then transferred to the inner mitochondrial membrane to continue cardiolipin synthesis. Fourth, magnesium-dependent phosphatidate cytidylyltransferase catalyzes the conversion of PA into CDP-diacylglycerol. Fifth, CDP-diacylglycerol--glycerol-3-phosphate 3-phosphatidyltransferase synthesizes phosphatidylglycerophosphate (PGP). Sixth, phosphatidylglycerophosphatase and protein-tyrosine phosphatase dephosphorylates PGP to form phosphatidylglycerol (PG). Last, cardiolipin synthase catalyzes the synthesis of cardiolipin by transferring a phosphatidyl group from a second CDP-diacylglycerol to PG. It requires a divalent metal cation cofactor. Newly synthesized cardiolipins undergo remodeling, a process carried out by the enzyme tafazzin. A mutated tafazzin gene disrupts this post-synthetic remodeling and causes Barth syndrome (BTHS), an X-linked human disease (PMID: 16973164). BTHS patients seem to lack acyl specificity and consequently, many potential cardiolipin species can exist (PMID: 16226238).

Proteins:
Phosphatidate cytidylyltransferase 2 (CDS2, O95674); Cardiolipin synthase (CRLS1, Q9UJA2); CDP-diacylglycerol--glycerol-3-phosphate 3-phosphatidyltransferase, mitochondrial (PGS1, Q32NB8); Glycerol-3-phosphate acyltransferase 1, mitochondrial (GPAM, Q9HCL2); Glycerol-3-phosphate dehydrogenase [NAD(+)], cytoplasmic (GPD1, P21695); Phosphatidylglycerophosphatase and protein-tyrosine phosphatase 1 (PTPMT1, Q8WUK0); 1-acyl-sn-glycerol-3-phosphate acyltransferase epsilon (AGPAT5, Q9NUQ2)

Metabolites:
CDP-DG(i-13:0/i-18:0); CDP-DG(i-16:0/i-21:0); CL(i-13:0/i-18:0/i-16:0/i-21:0); Coenzyme A; Cytidine monophosphate; Cytidine triphosphate; Dihydroxyacetone phosphate; Glycerol 3-phosphate; Hydrogen Ion; Isooctadecanoyl-CoA; Isotridecanoyl-CoA; LPA(i-13:0/0:0); NAD; NADH; PA(i-13:0/i-18:0); PG(i-13:0/i-18:0); PGP(i-13:0/i-18:0); Phosphate; Pyrophosphate; Water

Reactions and transport:
1. NADH + Dihydroxyacetone phosphate + Hydrogen Ion => NAD + Glycerol 3-phosphate; catalysed by Glycerol-3-phosphate dehydrogenase [NAD(+)], cytoplasmic (GPD1)
2. Isotridecanoyl-CoA + Glycerol 3-phosphate => Coenzyme A + LPA(i-13:0/0:0); catalysed by Glycerol-3-phosphate acyltransferase 1, mitochondrial (GPAM)
3. LPA(i-13:0/0:0) + Isooctadecanoyl-CoA => Coenzyme A + PA(i-13:0/i-18:0); catalysed by 1-acyl-sn-glycerol-3-phosphate acyltransferase epsilon (AGPAT5)
4. Cytidine triphosphate + PA(i-13:0/i-18:0) => CDP-DG(i-13:0/i-18:0) + Pyrophosphate; catalysed by Phosphatidate cytidylyltransferase 2 (CDS2); EC 2.7.7.41
5. CDP-DG(i-13:0/i-18:0) + Glycerol 3-phosphate => Cytidine monophosphate + PGP(i-13:0/i-18:0); catalysed by CDP-diacylglycerol--glycerol-3-phosphate 3-phosphatidyltransferase, mitochondrial (PGS1); EC 2.7.8.5
6. PGP(i-13:0/i-18:0) + Water => PG(i-13:0/i-18:0) + Phosphate; catalysed by Phosphatidylglycerophosphatase and protein-tyrosine phosphatase 1 (PTPMT1)
7. CDP-DG(i-16:0/i-21:0) + PG(i-13:0/i-18:0) => Cytidine monophosphate + CL(i-13:0/i-18:0/i-16:0/i-21:0); catalysed by Cardiolipin synthase (CRLS1)

Linked pathways:
Glycolysis via Dihydroxyacetone phosphate

References:
PMID 16678169, PMID 21173190, PMID 22409430, PMID 18238778, PMID 16460752, PMID 24549054, PMID 7772607, PMID 14702039, PMID 17974005